Glycerolipid metabolism - Chitinophaga sp. XS-30
KEGG pathway chit00561
Organism: Chitinophaga sp. XS-30 (Prokaryotes > Bacteria > Bacteroidota > Chitinophaga)
The steps and any description are KEGG's general ones. This genome's genes are matched to them by orthology.
Class: Metabolism > Lipid metabolism

Reactions
* 1-Acyl-sn-glycerol 3-phosphate => Phosphatidate. Phosphatidate + CoA <=> 1-Acyl-sn-glycerol 3-phosphate + Acyl-CoA (R02241, EC 2.3.1.51). Catalysed by 1-acyl-sn-glycerol-3-phosphate acyltransferase: FW415_09125, FW415_17240.
* Glycerol => sn-Glycerol 3-phosphate. ATP + Glycerol <=> ADP + sn-Glycerol 3-phosphate (R00847, EC 2.7.1.30). Catalysed by glycerol kinase: glpK (FW415_22275), glpK (FW415_22760).
* Acyl phosphate + sn-Glycerol 3-phosphate => 1-Acyl-sn-glycerol 3-phosphate. Acyl phosphate + sn-Glycerol 3-phosphate <=> 1-Acyl-sn-glycerol 3-phosphate + Orthophosphate (R12241, EC 2.3.1.275). Catalysed by acyl phosphate:glycerol-3-phosphate acyltransferase: plsY (FW415_09410).
* Digalactosyl-diacylglycerol => 1,2-Diacyl-3-beta-D-galactosyl-sn-glycerol. Digalactosyl-diacylglycerol + H2O <=> 1,2-Diacyl-3-beta-D-galactosyl-sn-glycerol + D-Galactose (R04470, EC 3.2.1.22). Catalysed by alpha-galactosidase: FW415_12185, FW415_14130, FW415_17455.
* D-Glyceraldehyde <=> D-Glycerate. D-Glyceraldehyde + NAD+ + H2O <=> D-Glycerate + NADH + H+ (R01752, EC 1.2.1.3). Catalysed by aldehyde dehydrogenase (NAD+): FW415_05460.
* D-Glycerate => 2-Phospho-D-glycerate. D-Glycerate + ATP <=> 2-Phospho-D-glycerate + ADP (R08572, EC 2.7.1.165). Catalysed by glycerate 2-kinase: FW415_08030.
* Acyl-[acyl-carrier protein] => Acyl phosphate. Acyl-[acyl-carrier protein] + Orthophosphate <=> Acyl phosphate + Acyl-carrier protein (R12240, EC 2.3.1.274). Catalysed by phosphate acyltransferase: plsX (FW415_12575).
